Cardiolipin Biosynthesis CL(a-15:0/18:0/22:0/24:0) (SMP0239795)

Organism: Homo sapiens
Category: Metabolite Pathway / Metabolic

Summary
Cardiolipin (CL) is an important component of the inner mitochondrial membrane where it constitutes about 20% of the total lipid composition. It is essential for the optimal function of numerous enzymes that are involved in mitochondrial energy metabolism (Wikipedia). Cardiolipin biosynthesis occurs mainly in the mitochondria, but there also exists an alternative synthesis route for CDP-diacylglycerol that takes place in the endoplasmic reticulum. This second route may supplement this pathway. All membrane-localized enzymes are coloured dark green in the image. First, dihydroxyacetone phosphate (or glycerone phosphate) from glycolysis is used by the cytosolic enzyme glycerol-3-phosphate dehydrogenase [NAD(+)] to synthesize sn-glycerol 3-phosphate. Second, the mitochondrial outer membrane enzyme glycerol-3-phosphate acyltransferase esterifies an acyl-group to the sn-1 position of sn-glycerol 3-phosphate to form 1-acyl-sn-glycerol 3-phosphate (lysophosphatidic acid or LPA). Third, the enzyme 1-acyl-sn-glycerol-3-phosphate acyltransferase converts LPA into phosphatidic acid (PA or 1,2-diacyl-sn-glycerol 3-phosphate) by esterifying an acyl-group to the sn-2 position of the glycerol backbone. PA is then transferred to the inner mitochondrial membrane to continue cardiolipin synthesis. Fourth, magnesium-dependent phosphatidate cytidylyltransferase catalyzes the conversion of PA into CDP-diacylglycerol. Fifth, CDP-diacylglycerol--glycerol-3-phosphate 3-phosphatidyltransferase synthesizes phosphatidylglycerophosphate (PGP). Sixth, phosphatidylglycerophosphatase and protein-tyrosine phosphatase dephosphorylates PGP to form phosphatidylglycerol (PG). Last, cardiolipin synthase catalyzes the synthesis of cardiolipin by transferring a phosphatidyl group from a second CDP-diacylglycerol to PG. It requires a divalent metal cation cofactor.

Proteins
Glycerol-3-phosphate dehydrogenase [NAD(+)], cytoplasmic (GPD1, P21695); 1-Acyl-sn-glycerol-3-phosphate acyltransferase epsilon (AGPAT5, Q9NUQ2); Phosphatidate cytidylyltransferase 2 (CDS2, O95674); CDP-diacylglycerol--glycerol-3-phosphate 3-phosphatidyltransferase, mitochondrial (PGS1, Q32NB8); Phosphatidylglycerophosphatase and protein-tyrosine phosphatase 1 (PTPMT1, Q8WUK0); Cardiolipin synthase (CRLS1, Q9UJA2); Glycerol-3-phosphate acyltransferase

Genes in the diagram
GPAM

Metabolites
Anteisopentadecanoyl-CoA; CDP-DG(22:0/24:0); Coenzyme A; Cytidine monophosphate; Cytidine triphosphate; Dihydroxyacetone phosphate; Glycerol 3-phosphate; Hydrogen Ion; NAD; NADH; PG(16:0/16:0); Phosphate; Pyrophosphate; Stearoyl-CoA; Water

Reactions among these elements
1. Dihydroxyacetone phosphate + NADH => Glycerol 3-phosphate + NAD; catalysed by Glycerol-3-phosphate dehydrogenase [NAD(+)], cytoplasmic (GPD1)

References
PMID 16678169, PMID 21173190, PMID 22409430, PMID 16460752, PMID 24549054, PMID 7772607, PMID 14702039, PMID 17974005